One subsystem of 97253.0 (lanl/friendlyNets), a genome-scale metabolic model of Eubacterium plexicaudatum: 12 reactions and 14 genes.
The model file names no subsystems; reactions are grouped by the subsystem or pathway that their identifiers have in BiGG, VMH, KEGG or MetaCyc, so a group may be only a fragment of its pathway.

1. 1-Deoxy-D-xylulose-5-phosphate isomeroreductase, EC 1.1.1.267
   2-C-methyl-D-erythritol4-phosphate + NADP <-> 1-deoxy-D-xylulose5-phosphate + NADPH + H+  (cytosol)
   Genes: KAI4448054.1

2. CTP: 2-C-Methyl-D-erythritol 4-phosphate cytidylyltransferase, EC 2.7.7.60
   CTP + 2-C-methyl-D-erythritol4-phosphate -> PPi + 4--cytidine5-diphospho-2-C-methyl-D-erythritol  (cytosol)
   Genes: KAI4448831.1 or KAI4452120.1 or KAI4450911.1 or KAI4452562.1

3. ATP:4-(Cytidine 5'-diphospho)-2-C-methyl-D-erythritol 2-phosphotransferase, EC 2.7.1.148
   4--cytidine5-diphospho-2-C-methyl-D-erythritol + ATP -> ADP + H+ + 2-phospho-4--cytidine5-diphospho-2-C-methyl-D-erythritol  (cytosol)
   Genes: KAI4452452.1

4. 2-Phospho-4-(cytidine 5'-diphospho)-2-C-methyl-D-erythritol CMP-lyase (cyclizing), EC 4.6.1.12
   2-phospho-4--cytidine5-diphospho-2-C-methyl-D-erythritol <-> 2-C-methyl-D-erythritol2-4-cyclodiphosphate + CMP  (cytosol)
   Genes: KAI4452620.1 or KAI4452621.1

5. (E)-4-hydroxy-3-methylbut-2-en-1-yl-diphosphate:oxidized ferredoxinoxidoreductase (hydrating), EC 1.17.7.1
   2 H+ + 2-C-methyl-D-erythritol2-4-cyclodiphosphate + 2 Reducedferredoxin -> H2O + 1-Hydroxy-2-methyl-2-butenyl 4-diphosphate + 2 Oxidizedferredoxin  (cytosol)

6. 1-hydroxy-2-methyl-2-(E)-butenyl 4-diphosphate reductase (dmpp), EC 1.17.1.2
   1-Hydroxy-2-methyl-2-butenyl 4-diphosphate + NADH + H+ -> H2O + NAD + DMAPP  (cytosol)
   Genes: KAI4447577.1 or KAI4447578.1

7. Isopentenyl-diphosphate delta3-delta2-isomerase, EC 5.3.3.2
   Isopentenyldiphosphate <-> DMAPP  (cytosol)
   Genes: KAI4448094.1 or KAI4448093.1

8. Dimethylallyl-diphosphate:isopentenyl-diphosphate, EC 2.5.1.1
   Isopentenyldiphosphate + DMAPP -> PPi + H+ + Geranyldiphosphate  (cytosol)

9. Geranyl-diphosphate:isopentenyl-diphosphate geranyltrans-transferase, EC 2.5.1.10
   Geranyldiphosphate + Isopentenyldiphosphate -> PPi + H+ + Farnesyldiphosphate  (cytosol)
   Genes: KAI4446155.1

10. (2E,6E)-farnesyl-diphosphate:isopentenyl-diphosphate farnesyltranstransferase (adding 4 isopentenyl units), EC 2.5.1.30
   4 Isopentenyldiphosphate + Farnesyldiphosphate -> 4 PPi + 4 H+ + all-trans-Heptaprenyl diphosphate  (cytosol)
   Genes: KAI4447104.1

11. isopentenyl-diphosphate:NAD(P)+ oxidoreductase, EC 1.17.1.2
   NADPH + H+ + 1-Hydroxy-2-methyl-2-butenyl 4-diphosphate -> H2O + NADP + Isopentenyldiphosphate  (cytosol)
   Genes: KAI4447577.1 or KAI4447578.1

12. (2E,6E)-farnesyl-diphosphate:isopentenyl-diphosphate cistransferase (adding 8 isopentenyl units), EC 2.5.1.31
   7 Isopentenyldiphosphate + trans,trans,cis-Geranylgeranyl diphosphate -> 7 PPi + 7 H+ + Bactoprenyl diphosphate  (cytosol)

Subsystem: Terpenoid backbone biosynthesis